AGORA2 Acinetobacter baumannii WC A 92, a genome-scale metabolic model of Acinetobacter baumannii WC A 92: subsystems with one or two reactions

Polycyclic aromatic hydrocarbon degradation
- 1-Hydroxy-2-naphthoate + 2 H+ + NADH + O2 => 1,2-Naphthalenediol + CO2 + H2O + NAD+ in the cytosol. Salicylate hydroxylase (EC 1.14.13.1), encoded by ACINWCA92_RS18345.
- H+ + NADH + O2 + Salicylic acid, o-Hydroxybenzoic acid => Catechol + CO2 + H2O + NAD+ in the cytosol. salicylate,NADH:oxygen oxidoreductase (1-hydroxylating, decarboxylating) (EC 1.14.13.1), encoded by ACINWCA92_RS18345.

Carbon fixation pathways in prokaryotes
- 3-hydroxypropanoyl-CoA(4-) <=> H2O + acryloyl-CoA(4-) in the cytosol. 3-Hydroxypropionyl-CoA hydro-lyase, encoded by ACINWCA92_RS17520 or ACINWCA92_RS15765 or ACINWCA92_RS22245 or ACINWCA92_RS13480 or ACINWCA92_RS18985 or ACINWCA92_RS13240.

Aminobenzoate degradation
- 4-nitrophenyl phosphate(2-) + H2O => H+ + phosphate + 4-Hydroxynitrobenzene, p-Nitrophenol in the cytosol. 4-Nitrophenyl phosphate phosphohydrolase (EC 3.1.3.1, 3.1.3.2, 3.1.3.41), encoded by ACINWCA92_RS19235 or ACINWCA92_RS12910.

Phosphonate and phosphinate metabolism
- (2-Aminoethyl)phosphonate + Pyruvate => L-alanine + Phosphonoacetaldehyde in the cytosol. 2 aminoethylphosphonate pyruvate transaminase (EC 2.6.1.37), encoded by ACINWCA92_RS15795.

Ascorbate and aldarate metabolism
- L-Arabinonate <=> 2-Dehydro-3-deoxy-L-pentonate + H2O in the cytosol. L-Arabinonate hydro-lyase (EC 4.2.1.25), encoded by ACINWCA92_RS22555.

Nucleotide sugar metabolism
- dTTP + D-Glucose 1-phosphate + H+ => dTDP-glucose(2-) + Diphosphate in the cytosol. Glucose-1-Phosphate Thymidylyltransferase (EC 2.7.7.24), no gene assigned.
- dTDP-glucose(2-) => dTDP-4-dehydro-6-deoxy-alpha-D-glucose(2-) + H2O in the cytosol. DTDPglucose 4, 6-Dehydratase (EC 4.2.1.46), no gene assigned.

Galactose metabolism
- D-Glucose 1-phosphate + H+ + UTP <=> Diphosphate + UDPglucose in the cytosol. UTP-Glucose-1-Phosphate Uridylyltransferase (EC 2.7.7.9), encoded by ACINWCA92_RS17320.
- UDPglucose <=> UDP-D-galactose(2-) in the cytosol. UDPglucose 4-Epimerase (EC 5.1.3.2), encoded by ACINWCA92_RS21605 or ACINWCA92_RS17335.

tRNA Charging
- L-Glutamyl-tRNA(Glu) + H+ + NADPH => L-Glutamate 1-semialdehyde + NADP+ + tRNA (Glu) in the cytosol. glutamyl-tRNA reductase (EC 1.2.1.70), encoded by ACINWCA92_RS19925.
- ATP + L-glutamate + tRNA (Glu) => AMP + L-Glutamyl-tRNA(Glu) + Diphosphate in the cytosol. Glutamyl-tRNA synthetase (EC 6.1.1.17), encoded by ACINWCA92_RS21320.

Miscellaneous
- CO2 + H2O <=> H+ + Bicarbonate in the cytosol. Carboxylic Acid Dissociation (EC 4.2.1.1), encoded by ACINWCA92_RS21425 or ACINWCA92_RS22035.

Biosynthesis of siderophore group nonribosomal peptides
- H2O + Isochorismate => 2,3-Dihydro-2,3-dihydroxybenzoate + Pyruvate in the cytosol. isochorismatase (EC 3.3.2.1), encoded by ACINWCA92_RS18105.

Transport, extracellular
- H+ + Indolepyruvate <=> CO2 + indol-3-ylacetaldehyde in the cytosol. Indole-3-pyruvate decarboxylase (EC 4.1.1.43, 4.1.1.74), encoded by ACINWCA92_RS22745.

Aminophosphonate metabolism
- H2O + Phosphonoacetaldehyde => Acetaldehyde + phosphate in the cytosol. phosphonoacetaldehyde hydrolase (EC 3.11.1.1), encoded by ACINWCA92_RS15790.

Oxidative phosphorylation
- H2O + Diphosphate => H+ + 2 phosphate in the cytosol. Inorganic Diphosphatase (EC 3.6.1.1), encoded by ACINWCA92_RS20645.

Starch and sucrose metabolism
- D-Glucose 6-phosphate + UDPglucose => H+ + alpha,alpha-Trehalose 6-phosphate + UDP in the cytosol. alpha,alpha-trehalose-phosphate synthase (UDP-forming) (EC 2.4.1.15), encoded by ACINWCA92_RS13885.
- H2O + alpha,alpha-Trehalose 6-phosphate => phosphate + Trehalose in the cytosol. trehalose-phosphatase (EC 3.1.3.12), encoded by ACINWCA92_RS13890.